Alanine and Aspartate Metabolism in Saccharomyces cerevisiae S288C
Subsystem of Results_151012_ethanol_0.25_iMM904_NADcorrected_1127_FTHFLm_YPEtoh (tlawrence3/Tasmanian-Devil), a genome-scale metabolic model of Saccharomyces cerevisiae S288C. It holds 5 reactions and 7 genes.
The model file names no subsystems; reactions are grouped by the subsystem or pathway that their identifiers have in BiGG, VMH, KEGG or MetaCyc, so a group may be only a fragment of its pathway.

1. L-alanine transaminase (R_ALATA_L), EC 2.6.1.2
   2_Oxoglutarate + L_Alanine <=> L_Glutamate + Pyruvate  (cytosol)
   Genes: ALT2

2. Aspartate transaminase (R_ASPTA), EC 2.6.1.1
   2_Oxoglutarate + L_Aspartate <=> L_Glutamate + Oxaloacetate  (cytosol)
   Genes: AAT2

3. R_ARGSSr
   L_Aspartate + ATP + L_Citrulline <=> AMP + N omega L Arginino succinate + H + Diphosphate  (cytosol)
   Genes: ARG1

4. R_ASADi
   4 Phospho L aspartate + H + Nicotinamide adenine dinucleotide phosphate reduced => L Aspartate 4 semialdehyde + NADP+ + Phosphate  (cytosol)
   Genes: HOM2

5. Asparagine synthase (glutamine-hydrolysing) (R_ASNS1), EC 6.3.5.4
   L_Aspartate + ATP + L_Glutamine + H2O => AMP + L_Asparagine + L_Glutamate + H + Diphosphate  (cytosol)
   Genes: YML096W or ASN2 or ASN1